bin_024 (David-Lee86/min-com-choc): phospholipases
Organism: an organism or community that the file does not name
5 reactions and 4 genes.

1. Phosphatidylcholine cholinephosphohydrolase (PHOSPHOLIPASE-C-RXN)
   a phosphatidylcholine + H2O -> a 1,2-diacyl-sn-glycerol + phosphocholine + H+  (cytosol)
   Genes: (bin_024_contig65_137228_138841_+) or (bin_024_contig65_136813_137139_+) or (bin_024_contig65_130849_132501_-) or (bin_024_contig65_178946_180820_-)

2. phosphatidylcholine 1-acylhydrolase (PHOSPHOLIPASE-A1-RXN)
   a phosphatidylcholine + H2O -> a 1-lysophosphatidylcholine + a fatty acid + H+  (cytosol)

3. Phospholipase D (PHOSCHOL-RXN)
   a phosphatidylcholine + H2O -> a phosphatidate + choline + H+  (cytosol)

4. Lecithinase A (PHOSPHOLIPASE-A2-RXN)
   a phosphatidylcholine + H2O -> a 2-lysophosphatidylcholine + a fatty acid + H+  (cytosol)

5. 1-phosphatidyl-1D-myo-inositol-4,5-bisphosphate inositoltrisphosphohydrolase (3.1.4.11-RXN)
   a 1-phosphatidyl-1D-myo-inositol 4,5-bisphosphate + H2O -> a 1,2-diacyl-sn-glycerol + D-myo-inositol (1,4,5)-trisphosphate + H+  (cytosol)